One subsystem of 2775506928_genes (wtscott31/megasphaera-mjr8396c-gem), a genome-scale metabolic model of an organism or community that the file does not name: 66 reactions and 9 genes.

1. Butyryl-[acyl-carrier protein]:malonyl-CoA C-acyltransferase(decarboxylating, oxoacyl- and enoyl-reducing), EC 2.3.1.85, 2.3.1.86
   H+ + NADH + But-2-enoyl-[acyl-carrier protein] -> NAD + Butyryl-ACP  (cytosol)
   Genes: 2776381232 or 2776381414 or 2776381761 or 2776381762
   KEGG R04429; MetaNetX MNXR108883

2. butyryl-[acyl-carrier protein]:malonyl-[acyl-carrier-protein] C-acyltransferase (decarboxylating), EC 2.3.1.179, 2.3.1.41
   H+ + Butyryl-ACP + Malonyl-acyl-carrierprotein- -> CO2 + 3-Oxohexanoyl-[acp] + ACP  (cytosol)
   Genes: 2776381232 or 2776381414 or 2776381757 or 2776381760 or 2776381761 or 2776381762
   KEGG R04952; MetaNetX MNXR109245

3. (3R)-3-Hydroxyhexanoyl-[acyl-carrier-protein]:NADP+ oxidoreductase, EC 2.3.1.85, 2.3.1.86
   NADP + D-3-Hydroxyhexanoyl-[acp] <-> H+ + NADPH + 3-Oxohexanoyl-[acp]  (cytosol)
   Genes: 2776381232 or 2776381414 or 2776381760 or 2776381761 or 2776381762
   KEGG R04953; MetaNetX MNXR94952

4. Dodecanoyl-[acyl-carrier protein]:malonyl-CoA C-acyltransferase(decarboxylating, oxoacyl- and enoyl-reducing), EC 2.3.1.85, 2.3.1.86
   H+ + NADH + (2E)-Dodecenoyl-[acp] -> NAD + Dodecanoyl-ACP  (cytosol)
   Genes: 2776381232 or 2776381414 or 2776381761 or 2776381762
   KEGG R04724; MetaNetX MNXR109080

5. dodecanoyl-[acyl-carrier-protein]:malonyl-[acyl-carrier-protein] C-acyltransferase (decarboxylating), EC 2.3.1.179, 2.3.1.41
   H+ + Dodecanoyl-ACP + Malonyl-acyl-carrierprotein- -> CO2 + 3-oxotetradecanoyl-acp + ACP  (cytosol)
   Genes: 2776381232 or 2776381414 or 2776381757 or 2776381760 or 2776381761 or 2776381762
   KEGG R04726; MetaNetX MNXR109082

6. (3R)-3-Hydroxytetradecanoyl-[acyl-carrier-protein]:NADP+ oxidoreductase, EC 2.3.1.85, 2.3.1.86
   NADP + HMA <-> H+ + NADPH + 3-oxotetradecanoyl-acp  (cytosol)
   Genes: 2776381232 or 2776381414 or 2776381760 or 2776381761 or 2776381762
   KEGG R04566; MetaNetX MNXR94944

7. Dodecanoyl-[acyl-carrier-protein] hydrolase, EC 3.1.2.21
   H2O + Dodecanoyl-ACP -> H+ + ACP + ddca  (cytosol)
   Genes: 2776381937 or 2776383047 or 2776383343
   KEGG R04014; MetaNetX MNXR108591

8. (3R)-3-Hydroxybutanoyl-[acyl-carrier-protein] hydro-lyase, EC 2.3.1.85, 2.3.1.86
   D-3-Hydroxyhexanoyl-[acp] <-> H2O + (2E)-Hexenoyl-[acp]  (cytosol)
   Genes: 2776381232 or 2776381414 or 2776381760 or 2776381761 or 2776381762
   KEGG R04954; MetaNetX MNXR94887

9. Hexanoyl-[acyl-carrier protein]:malonyl-CoA C-acyltransferase(decarboxylating, oxoacyl- and enoyl-reducing), EC 2.3.1.85, 2.3.1.86
   H+ + NADH + (2E)-Hexenoyl-[acp] -> NAD + Hexanoyl-ACP  (cytosol)
   Genes: 2776381232 or 2776381414 or 2776381761 or 2776381762
   KEGG R04955; MetaNetX MNXR109246

10. hexanoyl-[acyl-carrier protein]:malonyl-[acyl-carrier-protein] C-acyltransferase (decarboxylating), EC 2.3.1.179, 2.3.1.41
   H+ + Hexanoyl-ACP + Malonyl-acyl-carrierprotein- -> CO2 + 3-oxooctanoyl-acp + ACP  (cytosol)
   Genes: 2776381232 or 2776381414 or 2776381757 or 2776381760 or 2776381761 or 2776381762
   KEGG R04957; MetaNetX MNXR109248

11. (3R)-3-Hydroxyoctanoyl-[acyl-carrier-protein]:NADP+ oxidoreductase, EC 2.3.1.85, 2.3.1.86
   NADP + (R)-3-Hydroxyoctanoyl-[acyl-carrier protein] <-> H+ + NADPH + 3-oxooctanoyl-acp  (cytosol)
   Genes: 2776381232 or 2776381414 or 2776381760 or 2776381761 or 2776381762
   KEGG R04536; MetaNetX MNXR94953

12. (3R)-3-Hydroxypalmitoyl-[acyl-carrier-protein] hydro-lyase, EC 2.3.1.85, 2.3.1.86
   R-3-hydroxypalmitoyl-acyl-carrierprotein- <-> H2O + (2E)-Hexadecenoyl-[acp]  (cytosol)
   Genes: 2776381232 or 2776381414 or 2776381760 or 2776381761 or 2776381762
   KEGG R04544; MetaNetX MNXR94881

13. Hexadecanoyl-[acyl-carrier protein]:malonyl-CoA C-acyltransferase(decarboxylating, oxoacyl- and enoyl-reducing), EC 2.3.1.85, 2.3.1.86
   H+ + NADH + (2E)-Hexadecenoyl-[acp] -> NAD + hexadecanoyl-acp  (cytosol)
   Genes: 2776381232 or 2776381414 or 2776381761 or 2776381762
   KEGG R04969; MetaNetX MNXR109258

14. (3R)-3-Hydroxybutanoyl-[acyl-carrier-protein] hydro-lyase, EC 2.3.1.85, 2.3.1.86
   (R)-3-Hydroxyoctanoyl-[acyl-carrier protein] -> H2O + (2E)-Octenoyl-[acp]  (cytosol)
   Genes: 2776381232 or 2776381414 or 2776381760 or 2776381761 or 2776381762
   KEGG R04537; MetaNetX MNXR94888

15. Octanoyl-[acyl-carrier protein]:malonyl-CoA C-acyltransferase(decarboxylating, oxoacyl- and enoyl-reducing), EC 2.3.1.85, 2.3.1.86
   H+ + NADH + (2E)-Octenoyl-[acp] -> NAD + Octanoyl-ACP  (cytosol)
   Genes: 2776381232 or 2776381414 or 2776381761 or 2776381762
   KEGG R04958; MetaNetX MNXR109249

16. Octanoyl-[acyl-carrier protein]:malonyl-[acyl-carrier-protein] C-acyltransferase (decarboxylating), EC 2.3.1.179, 2.3.1.41
   H+ + Octanoyl-ACP + Malonyl-acyl-carrierprotein- -> CO2 + 3-oxodecanoyl-acp + ACP  (cytosol)
   Genes: 2776381232 or 2776381414 or 2776381757 or 2776381760 or 2776381761 or 2776381762
   KEGG R04960; MetaNetX MNXR109251

17. (3R)-3-Hydroxydecanoyl-[acyl-carrier-protein]:NADP+ oxidoreductase, EC 2.3.1.85, 2.3.1.86
   H+ + NADPH + 3-oxodecanoyl-acp -> NADP + (R)-3-Hydroxydecanoyl-[acyl-carrier protein]  (cytosol)
   Genes: 2776381232 or 2776381414 or 2776381760 or 2776381761 or 2776381762
   KEGG R04534; MetaNetX MNXR94941

18. (3R)-3-Hydroxybutanoyl-[acyl-carrier-protein] hydro-lyase, EC 2.3.1.85, 2.3.1.86
   (R)-3-Hydroxydecanoyl-[acyl-carrier protein] <-> H2O + (2E)-Decenoyl-[acp]  (cytosol)
   Genes: 2776381232 or 2776381414 or 2776381760 or 2776381761 or 2776381762
   KEGG R04535; MetaNetX MNXR94876

19. Decanoyl-[acyl-carrier protein]:malonyl-CoA C-acyltransferase(decarboxylating, oxoacyl- and enoyl-reducing), EC 2.3.1.85, 2.3.1.86
   H+ + NADH + (2E)-Decenoyl-[acp] -> NAD + Decanoyl-ACP  (cytosol)
   Genes: 2776381232 or 2776381414 or 2776381761 or 2776381762
   KEGG R04961; MetaNetX MNXR109252

20. Decanoyl-[acyl-carrier protein]:malonyl-[acyl-carrier-protein] C-acyltransferase (decarboxylating), EC 2.3.1.179, 2.3.1.41
   H+ + Decanoyl-ACP + Malonyl-acyl-carrierprotein- -> CO2 + 3-oxododecanoyl-acp + ACP  (cytosol)
   Genes: 2776381232 or 2776381414 or 2776381757 or 2776381760 or 2776381761 or 2776381762
   KEGG R04963; MetaNetX MNXR109254

21. (3R)-3-Hydroxydodecanoyl-[acyl-carrier-protein]:NADP+ oxidoreductase, EC 2.3.1.85, 2.3.1.86
   NADP + D-3-Hydroxydodecanoyl-[acp] <-> H+ + NADPH + 3-oxododecanoyl-acp  (cytosol)
   Genes: 2776381232 or 2776381414 or 2776381760 or 2776381761 or 2776381762
   KEGG R04964; MetaNetX MNXR94942

22. fatty-acyl-ACP hydrolase, EC 3.1.2.14
   H2O + Decanoyl-ACP -> H+ + ACP + Decanoate  (cytosol)
   KEGG R08158; MetaNetX MNXR111735

23. fatty-acyl-ACP hydrolase, EC 3.1.2.14
   H2O + Octanoyl-ACP -> H+ + ACP + octanoate  (cytosol)
   KEGG R08157; MetaNetX MNXR111734

24. (3R)-3-Hydroxypalmitoyl-[acyl-carrier-protein] hydro-lyase, EC 2.3.1.85, 2.3.1.86
   HMA <-> H2O + (2E)-Tetradecenoyl-[acp]  (cytosol)
   Genes: 2776381232 or 2776381414 or 2776381760 or 2776381761 or 2776381762
   KEGG R04568; MetaNetX MNXR94879

25. Tetradecanoyl-[acyl-carrier protein]:malonyl-CoA C-acyltransferase(decarboxylating, oxoacyl- and enoyl-reducing), EC 2.3.1.85, 2.3.1.86
   H+ + NADH + (2E)-Tetradecenoyl-[acp] -> NAD + Myristoyl-ACP  (cytosol)
   Genes: 2776381232 or 2776381414 or 2776381761 or 2776381762
   KEGG R04966; MetaNetX MNXR109255

26. Tetradecanoyl-[acyl-carrier protein]:malonyl-[acyl-carrier-protein] C-acyltransferase (decarboxylating), EC 2.3.1.179, 2.3.1.41
   H+ + Myristoyl-ACP + Malonyl-acyl-carrierprotein- -> CO2 + 3-oxohexadecanoyl-acp + ACP  (cytosol)
   Genes: 2776381232 or 2776381414 or 2776381757 or 2776381760 or 2776381761 or 2776381762
   KEGG R04968; MetaNetX MNXR109257

27. (3R)-3-Hydroxypalmitoyl-[acyl-carrier-protein]:NADP+ oxidoreductase, EC 2.3.1.85, 2.3.1.86
   NADP + R-3-hydroxypalmitoyl-acyl-carrierprotein- <-> H+ + NADPH + 3-oxohexadecanoyl-acp  (cytosol)
   Genes: 2776381232 or 2776381414 or 2776381760 or 2776381761 or 2776381762
   KEGG R04543; MetaNetX MNXR94946

28. fatty-acyl-ACP hydrolase, EC 3.1.2.14
   H2O + Myristoyl-ACP -> H+ + ACP + Myristic acid  (cytosol)
   KEGG R08159; MetaNetX MNXR111736

29. (3R)-3-Hydroxybutanoyl-[acyl-carrier protein]:NADP+ oxidoreductase, EC 2.3.1.85, 2.3.1.86
   NADP + (R)-3-Hydroxybutanoyl-[acyl-carrier protein] <-> H+ + NADPH + Acetoacetyl-ACP  (cytosol)
   Genes: 2776381232 or 2776381414 or 2776381760 or 2776381761 or 2776381762
   KEGG R04533; MetaNetX MNXR94951

30. Acyl-[acyl-carrier-protein]:malonyl-[acyl-carrier-protein] C-acyltransferase (decarboxylating), EC 2.3.1.179, 2.3.1.41
   H+ + Malonyl-acyl-carrierprotein- + Acetyl-ACP -> CO2 + Acetoacetyl-ACP + ACP  (cytosol)
   Genes: 2776381232 or 2776381414 or 2776381757 or 2776381760 or 2776381761 or 2776381762
   KEGG R04355; MetaNetX MNXR100912

31. 4-methyl-3-oxo-hexanoyl-ACP:NADP+ oxidoreductase, EC 1.1.1.100
   H+ + NADPH + 4-methyl-3-oxo-hexanoyl-ACP <-> NADP + 4-methyl-3-hydroxy-hexanoyl-ACP  (cytosol)
   Genes: 2776381760

32. 6-methyl-3-oxo-octanoyl-ACP:NADP+ oxidoreductase, EC 1.1.1.100
   H+ + NADPH + 6-methyl-3-oxo-octanoyl-ACP <-> NADP + 6-methyl-3-hydroxy-octanoyl-ACP  (cytosol)
   Genes: 2776381760

33. 8-methyl-3-oxo-decanoyl-ACP:NADP+ oxidoreductase, EC 1.1.1.100
   H+ + NADPH + 8-methyl-3-oxo-decanoyl-ACP <-> NADP + 8-methyl-3-hydroxy-decanoyl-ACP  (cytosol)
   Genes: 2776381760

34. 10-methyl-3-oxo-dodecanoyl-ACP:NADP+ oxidoreductase, EC 1.1.1.100
   H+ + NADPH + 10-methyl-3-oxo-dodecanoyl-ACP <-> NADP + 10-methyl-3-hydroxy-dodecanoyl-ACP  (cytosol)
   Genes: 2776381760

35. 12-methyl-3-oxo-tetra-decanoyl-ACP:NADP+ oxidoreductase, EC 1.1.1.100
   H+ + NADPH + 12-methyl-3-oxo-tetra-decanoyl-ACP <-> NADP + 12-methyl-3-hydroxy-tetra-decanoyl-ACP  (cytosol)
   Genes: 2776381760

36. 14-methyl-3-oxo-hexa-decanoyl-ACP:NADP+ oxidoreductase, EC 1.1.1.100
   H+ + NADPH + 14-methyl-3-oxo-hexa-decanoyl-ACP <-> NADP + 14-methyl-3-hydroxy-hexa-decanoyl-ACP  (cytosol)
   Genes: 2776381760

37. 5-methyl-3-oxo-hexanoyl-ACP:NADP+ oxidoreductase, EC 1.1.1.100
   H+ + NADPH + 5-methyl-3-oxo-hexanoyl-ACP <-> NADP + 5-methyl-3-hydroxy-hexanoyl-ACP  (cytosol)
   Genes: 2776381760

38. 7-methyl-3-oxo-octanoyl-ACP:NADP+ oxidoreductase, EC 1.1.1.100
   H+ + NADPH + 7-methyl-3-oxo-octanoyl-ACP <-> NADP + 7-methyl-3-hydroxy-octanoyl-ACP  (cytosol)
   Genes: 2776381760

39. 9-methyl-3-oxo-decanoyl-ACP:NADP+ oxidoreductase, EC 1.1.1.100
   H+ + NADPH + 9-methyl-3-oxo-decanoyl-ACP <-> NADP + 9-methyl-3-hydroxy-decanoyl-ACP  (cytosol)
   Genes: 2776381760

40. 11-methyl-3-oxo-dodecanoyl-ACP:NADP+ oxidoreductase, EC 1.1.1.100
   H+ + NADPH + 11-methyl-3-oxo-dodecanoyl-ACP <-> NADP + 11-methyl-3-hydroxy-dodecanoyl-ACP  (cytosol)
   Genes: 2776381760

41. 13-methyl-3-oxo-tetra-decanoyl-ACP:NADP+ oxidoreductase, EC 1.1.1.100
   H+ + NADPH + 13-methyl-3-oxo-tetra-decanoyl-ACP <-> NADP + 13-methyl-3-hydroxy-tetra-decanoyl-ACP  (cytosol)
   Genes: 2776381760

42. 15-methyl-3-oxo-hexa-decanoyl-ACP:NADP+ oxidoreductase, EC 1.1.1.100
   H+ + NADPH + 15-methyl-3-oxo-hexa-decanoyl-ACP <-> NADP + 15-methyl-3-hydroxy-hexa-decanoyl-ACP  (cytosol)
   Genes: 2776381760

43. 4-methyl-3-oxo-pentanoyl-ACP:NADP+ oxidoreductase, EC 1.1.1.100
   H+ + NADPH + 4-methyl-3-oxo-pentanoyl-ACP <-> NADP + 4-methyl-3-hydroxy-pentanoyl-ACP  (cytosol)
   Genes: 2776381760

44. 6-methyl-3-oxo-heptanoyl-ACP:NADP+ oxidoreductase, EC 1.1.1.100
   H+ + NADPH + 6-methyl-3-oxo-heptanoyl-ACP <-> NADP + 6-methyl-3-hydroxy-heptanoyl-ACP  (cytosol)
   Genes: 2776381760

45. 8-methyl-3-oxo-nonanoyl-ACP:NADP+ oxidoreductase, EC 1.1.1.100
   H+ + NADPH + 8-methyl-3-oxo-nonanoyl-ACP <-> NADP + 8-methyl-3-hydroxy-nonanoyl-ACP  (cytosol)
   Genes: 2776381760

46. 10-methyl-3-oxo-undecanoyl-ACP:NADP+ oxidoreductase, EC 1.1.1.100
   H+ + NADPH + 10-methyl-3-oxo-undecanoyl-ACP <-> NADP + 10-methyl-3-hydroxy-undecanoyl-ACP  (cytosol)
   Genes: 2776381760

47. 12-methyl-3-oxo-tridecanoyl-ACP:NADP+ oxidoreductase, EC 1.1.1.100
   H+ + NADPH + 12-methyl-3-oxo-tridecanoyl-ACP <-> NADP + 12-methyl-3-hydroxy-tridecanoyl-ACP  (cytosol)
   Genes: 2776381760

48. 14-methyl-3-oxo-pentadecanoyl-ACP:NADP+ oxidoreductase, EC 1.1.1.100
   H+ + NADPH + 14-methyl-3-oxo-pentadecanoyl-ACP <-> NADP + 14-methyl-3-hydroxy-pentadecanoyl-ACP  (cytosol)
   Genes: 2776381760

49. 3-Hydroxyoctodecanoyl-ACP:NADP+ oxidoreductase, EC 1.1.1.100
   H+ + NADPH + 3-Oxooctodecanoyl-ACP <-> NADP + 3-Hydroxyoctodecanoyl-ACP  (cytosol)
   Genes: 2776381760

50. 3-oxoacyl-[acyl-carrier-protein] synthase (n-C12:1), EC 2.3.1.179, 2.3.1.41
   H+ + Malonyl-acyl-carrierprotein- + cis-dec-3-enoyl-[acyl-carrier protein] -> CO2 + ACP + 3-oxo-cis-dodec-5-enoyl-[acyl-carrier protein]  (cytosol)
   Genes: 2776381757

51. 3-oxoacyl-[acyl-carrier-protein] reductase (n-C12:1), EC 1.1.1.100
   H+ + NADPH + 3-oxo-cis-dodec-5-enoyl-[acyl-carrier protein] <-> NADP + (R)-3-hydroxy-cis-dodec-5-enoyl-[acyl-carrier protein]  (cytosol)
   Genes: 2776381760

52. 3-oxoacyl-[acyl-carrier-protein] synthase (n-C14:1), EC 2.3.1.179, 2.3.1.41
   H+ + Malonyl-acyl-carrierprotein- + cis-dodec-5-enoyl-[acyl-carrier protein] -> CO2 + ACP + 3-oxo-cis-myristol-7-eoyl-[acyl-carrier protein]  (cytosol)
   Genes: 2776381757

53. 3-oxoacyl-[acyl-carrier-protein] reductase (n-C14:1), EC 1.1.1.100
   H+ + NADPH + 3-oxo-cis-myristol-7-eoyl-[acyl-carrier protein] <-> NADP + (R)-3-hydroxy-cis-myristol-7-eoyl-[acyl-carrier protein]  (cytosol)
   Genes: 2776381760

54. 3-oxoacyl-[acyl-carrier-protein] synthase (n-C16:1), EC 2.3.1.179, 2.3.1.41
   H+ + Malonyl-acyl-carrierprotein- + Tetradecenoyl-ACP -> CO2 + ACP + 3-oxo-cis-palm-9-eoyl-[acyl-carrier protein]  (cytosol)
   Genes: 2776381757

55. 3-oxoacyl-[acyl-carrier-protein] reductase (n-C16:1), EC 1.1.1.100
   H+ + NADPH + 3-oxo-cis-palm-9-eoyl-[acyl-carrier protein] <-> NADP + (R)-3-hydroxy-cis-palm-9-eoyl-[acyl-carrier protein]  (cytosol)
   Genes: 2776381760

56. 3-oxoacyl-[acyl-carrier-protein] synthase (n-C18:0), EC 2.3.1.179, 2.3.1.41
   H+ + Malonyl-acyl-carrierprotein- + Palmitoyl-ACP -> CO2 + ACP + 3-Oxooctadecanoyl-[acyl-carrier protein]  (cytosol)
   Genes: 2776381757

57. 3-oxoacyl-[acyl-carrier-protein] reductase (n-C18:0), EC 1.1.1.100
   H+ + NADPH + 3-Oxooctadecanoyl-[acyl-carrier protein] <-> NADP + R-3-Hydroxyoctadecanoyl-acyl-carrierprotein-  (cytosol)
   Genes: 2776381760

58. 3-oxoacyl-[acyl-carrier-protein] synthase (n-C18:1), EC 2.3.1.179, 2.3.1.41
   H+ + Malonyl-acyl-carrierprotein- + Hexadecenoyl-ACP -> CO2 + ACP + 3-oxo-cis-vacc-11-enoyl-[acyl-carrier protein]  (cytosol)
   Genes: 2776381757

59. 3-oxoacyl-[acyl-carrier-protein] reductase (n-C18:1), EC 1.1.1.100
   H+ + NADPH + 3-oxo-cis-vacc-11-enoyl-[acyl-carrier protein] <-> NADP + (R)-3-hydroxy-cis-vacc-11-enoyl-[acyl-carrier protein]  (cytosol)
   Genes: 2776381760

60. fatty-acyl-ACP hydrolase, EC 3.1.2.14
   H2O + Octadecanoyl-ACP -> H+ + ACP + ocdca  (cytosol)

61. b-ketoacyl synthetase (Iso-C14:0), EC 2.3.1.179, 2.3.1.41
   12 H+ + 8 NADPH + 4 Malonyl-acyl-carrierprotein- + Iso-C6:0 ACP -> 4 H2O + 4 CO2 + 8 NADP + 4 ACP + Iso-C14:0 ACP  (cytosol)
   Genes: 2776381757

62. b-ketoacyl synthetase (Iso-C15:0), EC 2.3.1.179, 2.3.1.41
   12 H+ + 8 NADPH + 4 Malonyl-acyl-carrierprotein- + Iso-C7:0 ACP -> 4 H2O + 4 CO2 + 8 NADP + 4 ACP + iso-C15:0 ACP  (cytosol)
   Genes: 2776381757

63. b-ketoacyl synthetase (C15:0), EC 2.3.1.179, 2.3.1.41
   15 H+ + 10 NADPH + 5 Malonyl-acyl-carrierprotein- + Fatty Acid (n-C5:0 ACP) -> 5 H2O + 5 CO2 + 10 NADP + 5 ACP + pentadecanoyl-ACP (n-C15:0ACP)  (cytosol)
   Genes: 2776381757

64. b-ketoacyl synthetase (Iso-C16:0), EC 2.3.1.179, 2.3.1.41
   15 H+ + 10 NADPH + 5 Malonyl-acyl-carrierprotein- + Iso-C6:0 ACP -> 5 H2O + 5 CO2 + 10 NADP + 5 ACP + Iso-C16:0 ACP  (cytosol)
   Genes: 2776381757

65. b-ketoacyl synthetase (C17:0), EC 2.3.1.179, 2.3.1.41
   18 H+ + 12 NADPH + 6 Malonyl-acyl-carrierprotein- + Fatty Acid (n-C5:0 ACP) -> 6 H2O + 6 CO2 + 12 NADP + 6 ACP + heptadecanoyl-ACP (n-C17:0ACP)  (cytosol)
   Genes: 2776381757

66. RXN-9548, EC 3.1.2.14
   H2O + Stearoyl-[acyl-carrier protein] -> H+ + ACP + ocdca  (cytosol)

Subsystem: palmitate biosynthesis II (type II fatty acid synthase)